Oxidative Phosphorylation in an organism or community that the file does not name
Subsystem of E3R09 (sirno/niche_expansion_data), a genome-scale metabolic model of an organism or community that the file does not name. It holds 15 reactions and 26 genes.
The model file names no subsystems; reactions are grouped by the subsystem or pathway that their identifiers have in BiGG, VMH, KEGG or MetaCyc, so a group may be only a fragment of its pathway.

reaction | equation | compartment | EC | gene rule | PMID
ATPS4rpp: ATP synthase (four protons for one ATP) (periplasm) | ADP [cytosol] + Phosphate [cytosol] + 4 H+ [periplasm] -> ATP [cytosol] + 3 H+ [cytosol] + H2O [cytosol] | several | 3.6.3.14 | SEED_fig_6666666_289261_peg_1572 or SEED_fig_6666666_289261_peg_2405 or (SEED_fig_6666666_289261_peg_1569 and SEED_fig_6666666_289261_peg_1572) or (SEED_fig_6666666_289261_peg_1572 and SEED_fig_6666666_289261_peg_2405) | -
CYO1b | 0.5 O2 + 2 Ferrocytochrome c C42H53FeN8O6S2 -> H2O + 2 Ferricytochrome c | cytosol | - | SEED_fig_6666666_289261_peg_3347 or (SEED_fig_6666666_289261_peg_3606 and SEED_fig_6666666_289261_peg_3608) or (SEED_fig_6666666_289261_peg_2990 and SEED_fig_6666666_289261_peg_3346 and SEED_fig_6666666_289261_peg_3347) | -
CYO1bpp_syn: Cytochrome c oxidase, synechocystis (2 protons) | 4 H+ [cytosol] + 0.5 O2 [periplasm] + 2 Ferrocytochrome c6 [periplasm] -> 2 H+ [periplasm] + H2O [periplasm] + 2 Ferricytochrome c6 [periplasm] | several | - | SEED_fig_6666666_289261_peg_2989 and SEED_fig_6666666_289261_peg_3347 | -
CYTBDpp: Cytochrome oxidase bd (ubiquinol-8: 2 protons) (periplasm) | 2 H+ [cytosol] + 0.5 O2 [cytosol] + Ubiquinol-8 [cytosol] -> H2O [cytosol] + Ubiquinone-8 [cytosol] + 2 H+ [periplasm] | several | - | SEED_fig_6666666_289261_peg_3525 | -
CYTBO3_4pp: Cytochrome oxidase bo3 (ubiquinol-8: 4 protons) (periplasm) | 4 H+ [cytosol] + 0.5 O2 [cytosol] + Ubiquinol-8 [cytosol] -> H2O [cytosol] + Ubiquinone-8 [cytosol] + 4 H+ [periplasm] | several | - | SEED_fig_6666666_289261_peg_2990 | -
GLCDpp: Glucose dehydrogenase (ubiquinone-8 as acceptor) (periplasm) | Ubiquinone-8 [cytosol] + D-Glucose [periplasm] + H2O [periplasm] -> Ubiquinol-8 [cytosol] + D-Gluconate [periplasm] + H+ [periplasm] | several | - | SEED_fig_6666666_289261_peg_1101 or SEED_fig_6666666_289261_peg_1881 | -
L_LACD2: L-Lactate dehydrogenase (ubiquinone) | L-Lactate + Ubiquinone-8 -> Pyruvate + Ubiquinol-8 | cytosol | 1.1.2.3 | SEED_fig_6666666_289261_peg_2065 and SEED_fig_6666666_289261_peg_2066 and SEED_fig_6666666_289261_peg_2067 | -
NADH5: NADH dehydrogenase (ubiquinone-8 ) | H+ + NADH + Ubiquinone-8 -> NAD+ + Ubiquinol-8 | cytosol | - | SEED_fig_6666666_289261_peg_3038 or (SEED_fig_6666666_289261_peg_3038 and SEED_fig_6666666_289261_peg_333) | -
NADH8: NADH dehydrogenase (demethylmenaquinone-8 & 2.8 protons) | 2-Demethylmenaquinone 8 [cytosol] + 3.8 H+ [cytosol] + NADH [cytosol] -> 2-Demethylmenaquinol 8 [cytosol] + NAD+ [cytosol] + 2.8 H+ [extracellular space] | several | 1.6.5.3 | SEED_fig_6666666_289261_peg_3038 and SEED_fig_6666666_289261_peg_333 | -
NADH9: NADH dehydrogenase (demethylmenaquinone-8 & 0 protons) | 2-Demethylmenaquinone 8 + H+ + NADH -> 2-Demethylmenaquinol 8 + NAD+ | cytosol | - | SEED_fig_6666666_289261_peg_3038 or (SEED_fig_6666666_289261_peg_3038 and SEED_fig_6666666_289261_peg_333) | -
TRDR: Thioredoxin reductase (NADPH) | H+ + NADPH + Oxidized thioredoxin -> NADP+ + Reduced thioredoxin | cytosol | 1.8.1.9 | SEED_fig_6666666_289261_peg_1084 or SEED_fig_6666666_289261_peg_2814 or SEED_fig_6666666_289261_peg_3245 or SEED_fig_6666666_289261_peg_3332 or SEED_fig_6666666_289261_peg_3519 or SEED_fig_6666666_289261_peg_485 or SEED_fig_6666666_289261_peg_559 or (SEED_fig_6666666_289261_peg_1084 and SEED_fig_6666666_289261_peg_3332) or (SEED_fig_6666666_289261_peg_1084 and SEED_fig_6666666_289261_peg_559) or (SEED_fig_6666666_289261_peg_1084 and SEED_fig_6666666_289261_peg_845) | -
CYTBD2pp: Cytochrome oxidase bd (menaquinol-8: 2 protons) (periplasm) | 2 H+ [cytosol] + Menaquinol 8 [cytosol] + 0.5 O2 [cytosol] -> H2O [cytosol] + Menaquinone 8 [cytosol] + 2 H+ [periplasm] | several | - | SEED_fig_6666666_289261_peg_3525 and SEED_fig_6666666_289261_peg_3526 | -
L_LACD3: L-Lactate dehydrogenase (menaquinone) | L-Lactate + Menaquinone 8 -> Menaquinol 8 + Pyruvate | cytosol | 1.1.2.3 | SEED_fig_6666666_289261_peg_2065 and SEED_fig_6666666_289261_peg_2066 and SEED_fig_6666666_289261_peg_2067 | -
NADH10: NADH dehydrogenase (menaquinone-8 & 0 protons) | H+ + Menaquinone 8 + NADH -> Menaquinol 8 + NAD+ | cytosol | - | SEED_fig_6666666_289261_peg_3038 or (SEED_fig_6666666_289261_peg_3038 and SEED_fig_6666666_289261_peg_333) | -
NADH7: NADH dehydrogenase (menaquinone-8 & 2 protons) | 3 H+ [cytosol] + Menaquinone 8 [cytosol] + NADH [cytosol] -> Menaquinol 8 [cytosol] + NAD+ [cytosol] + 2 H+ [extracellular space] | several | 1.6.5.3 | SEED_fig_6666666_289261_peg_3038 and SEED_fig_6666666_289261_peg_333 | -